A KEGG organism pathway
Organism: Lysobacter soli (Prokaryotes > Bacteria > other Gammaproteobacteria > Lysobacter)
Derived from the reference map by orthology, which does not show that the pathway is active here.

Reaction sequence 1
Step 1: Sulfate => Adenylyl sulfate. ATP + Sulfate <=> Diphosphate + Adenylyl sulfate (R00529, EC 2.7.7.4). Catalysed by bifunctional enzyme CysN/CysC: cysN (GOY17_14535); sulfate adenylyltransferase subunit 2: cysD (GOY17_14540).
Step 2: Adenylyl sulfate => 3'-Phosphoadenylyl sulfate. ATP + Adenylyl sulfate <=> ADP + 3'-Phosphoadenylyl sulfate (R00509, EC 2.7.1.25). Catalysed by bifunctional enzyme CysN/CysC: cysN.
Step 3: 3'-Phosphoadenylyl sulfate => Sulfite. Thioredoxin + 3'-Phosphoadenylyl sulfate <=> Thioredoxin disulfide + Sulfite + Adenosine 3',5'-bisphosphate (R02021, EC 1.8.4.8). Catalysed by phosphoadenosine phosphosulfate reductase: GOY17_14555.
Step 4: Sulfite => Hydrogen sulfide. Hydrogen sulfide + 3 NADP+ + 3 H2O <=> Sulfite + 3 NADPH + 3 H+ (R00858, EC 1.8.1.2). Catalysed by sulfite reductase (NADPH) flavoprotein alpha-component: GOY17_14510, GOY17_14545; sulfite reductase (NADPH) hemoprotein beta-component: cysI (GOY17_14550).

Further reactions
* Hydrogen sulfide => L-Cysteine. O-Acetyl-L-serine + Hydrogen sulfide <=> L-Cysteine + Acetate (R00897, EC 2.5.1.47). Catalysed by cysteine synthase: cysK (GOY17_14580), cysK (GOY17_15700).

The pathway described above: Sulfur cycle - Lysobacter soli
KEGG pathway lsol01320
Class: Pathway map

Modules complete in this genome
* Assimilatory sulfate reduction, sulfate => H2S (M00176)
